One subsystem of Mus musculus (SchroederLabWSU/ecMMU1868-TPS), a genome-scale metabolic model of Mus musculus: 1421 reactions and 65 genes (part 10 of 11).

- cyclosporine + 3'-Phosphoadenylyl Sulfate + 0.912804 prot_standard -> cyclosporine-sulphate + H+ + Adenosine 3,5-Bismonophosphate in the cytoplasm. Conjugation of cyclosporine with sulphate for excretion in hepatocytes, no gene assigned.
- ATP [cytoplasm] + cyclosporine-sulphate [cytoplasm] + H2O [cytoplasm] -> ADP [cytoplasm] + cyclosporine-sulphate [extracellular] + H+ [cytoplasm] + Orthophosphate [cytoplasm]. Efflux of cyclosporine-sulphate into bile, no gene assigned.
- cyclosporine-sulphate [extracellular] -> cyclosporine-sulphate [cytoplasm]. Efflux of cyclosporine-sulphate into hepatic vein (reversible), no gene assigned.
- cyclosporine-sulphate [cytoplasm] -> cyclosporine-sulphate [extracellular]. Efflux of cyclosporine-sulphate into hepatic vein, no gene assigned.
- cyclosporine [cytoplasm] -> cyclosporine [endoplasmic_reticulum]. CSAitr, no gene assigned.
- cyclosporine [endoplasmic_reticulum] -> cyclosporine [cytoplasm]. CSAitr (reversible), no gene assigned.
- cyclosporine [cytoplasm] -> cyclosporine [extracellular]. Uptake of cyclosporine by the enterocytes (reversible), no gene assigned.
- cyclosporine [extracellular] -> cyclosporine [cytoplasm]. Uptake of cyclosporine by the enterocytes, no gene assigned.
- ATP [cytoplasm] + cyclosporine [cytoplasm] + H2O [cytoplasm] + 630.135 prot_A0A0G2JF49 [cytoplasm] -> ADP [cytoplasm] + cyclosporine [extracellular] + H+ [cytoplasm] + Orthophosphate [cytoplasm]. Efflux of cyclosporine by P-gp from the enterocytes into lumen, encoded by Abcb1b.
- Acetyl Coenzyme A + cysteine-conjugate-acetaminophen + 0.912804 prot_standard -> CoA + H+ + acetaminophen-mercapturate-conjugate/N-acetyl-cysteine-acetaminophen in the cytoplasm. Acetylation of cysteine-conjugate-acetaminophen in hepatocytes, no gene assigned.
- ATP [cytoplasm] + H2O [cytoplasm] + acetaminophen-mercapturate-conjugate/N-acetyl-cysteine-acetaminophen [cytoplasm] + 0.643202 prot_Q9CVX4 [cytoplasm] -> ADP [cytoplasm] + H+ [cytoplasm] + acetaminophen-mercapturate-conjugate/N-acetyl-cysteine-acetaminophen [extracellular] + Orthophosphate [cytoplasm]. Efflux of acetaminophen-mercapturate-conjugate from enterocytes into portal blood, encoded by Abcc3.
- ATP [cytoplasm] + H2O [cytoplasm] + acetaminophen-mercapturate-conjugate/N-acetyl-cysteine-acetaminophen [extracellular] + 0.643202 prot_Q9CVX4 [cytoplasm] -> ADP [cytoplasm] + H+ [cytoplasm] + acetaminophen-mercapturate-conjugate/N-acetyl-cysteine-acetaminophen [cytoplasm] + Orthophosphate [cytoplasm]. Uptake of acetaminophen-mercapturate-conjugate by the hepatocytes, encoded by Abcc3.
- cysteine-conjugate-acetaminophen [endoplasmic_reticulum] -> cysteine-conjugate-acetaminophen [cytoplasm]. CYSACMPitr, no gene assigned.
- cysteine-conjugate-acetaminophen [cytoplasm] -> cysteine-conjugate-acetaminophen [endoplasmic_reticulum]. CYSACMPitr (reversible), no gene assigned.
- ATP [cytoplasm] + cysteine-conjugate-acetaminophen [cytoplasm] + H2O [cytoplasm] -> ADP [cytoplasm] + cysteine-conjugate-acetaminophen [extracellular] + H+ [cytoplasm] + Orthophosphate [cytoplasm]. Efflux of cysteine-conjugate-acetaminophen into hepatic vein, no gene assigned.
- ATP [cytoplasm] + dehydro-gliclazide [cytoplasm] + H2O [cytoplasm] -> ADP [cytoplasm] + dehydro-gliclazide [extracellular] + H+ [cytoplasm] + Orthophosphate [cytoplasm]. Excretion of dehydro-gliclazide into bile, no gene assigned.
- dehydro-gliclazide [extracellular] -> dehydro-gliclazide [cytoplasm]. Excretion of dehydro-gliclazide into hepatic vein (reversible), no gene assigned.
- dehydro-gliclazide [cytoplasm] -> dehydro-gliclazide [extracellular]. Excretion of dehydro-gliclazide into hepatic vein, no gene assigned.
- Gliclazide + NADP+ + 0.912804 prot_standard -> dehydro-gliclazide + H+ + NADPH in the cytoplasm. Dehydrogenation of gliclazide to dehydro-gliclazide in hepatocytes, no gene assigned.
- des-isopropyl-dihydro-fluvastatin-tetranor [endoplasmic_reticulum] + 0.912804 prot_standard [cytoplasm] + Uridine-5'-Diphosphate-Glucuronate [endoplasmic_reticulum] -> des-isopropyl-dihydro-fluvastatin-tetranor-glucuronide [endoplasmic_reticulum] + H+ [endoplasmic_reticulum] + Uridine Diphosphate [endoplasmic_reticulum]. Glucuronidation of des-isopropyl-dihydro-fluvastatin-tetranor, no gene assigned.
- des-isopropyl-dihydro-fluvastatin-tetranor-glucuronide [endoplasmic_reticulum] -> des-isopropyl-dihydro-fluvastatin-tetranor-glucuronide [cytoplasm]. FVSTETGLUitr (reversible), no gene assigned.
- des-isopropyl-dihydro-fluvastatin-tetranor-glucuronide [cytoplasm] -> des-isopropyl-dihydro-fluvastatin-tetranor-glucuronide [endoplasmic_reticulum]. FVSTETGLUitr, no gene assigned.
- des-isopropyl-dihydro-fluvastatin-tetranor-glucuronide [cytoplasm] -> des-isopropyl-dihydro-fluvastatin-tetranor-glucuronide [extracellular]. Exit of des-isopropyl-dihydro-fluvastatin-tetranor-glucuronide into hepatic vein for excretion in urine, no gene assigned.
- des-isopropyl-dihydro-fluvastatin-tetranor-glucuronide [extracellular] -> des-isopropyl-dihydro-fluvastatin-tetranor-glucuronide [cytoplasm]. Exit of des-isopropyl-dihydro-fluvastatin-tetranor-glucuronide into hepatic vein for excretion in urine (reversible), no gene assigned.
- des-isopropyl-dihydro-fluvastatin-tetranor [cytoplasm] -> des-isopropyl-dihydro-fluvastatin-tetranor [endoplasmic_reticulum]. FVSTETitr, no gene assigned.
- des-isopropyl-dihydro-fluvastatin-tetranor [endoplasmic_reticulum] -> des-isopropyl-dihydro-fluvastatin-tetranor [cytoplasm]. FVSTETitr (reversible), no gene assigned.
- des-isopropyl-dihydro-fluvastatin-tetranor [cytoplasm] -> des-isopropyl-dihydro-fluvastatin-tetranor [extracellular]. Exit of des-isopropyl-dihydro-fluvastatin-tetranor into hepatic vein for excretion in urine, no gene assigned.
- des-isopropyl-dihydro-fluvastatin-tetranor [extracellular] -> des-isopropyl-dihydro-fluvastatin-tetranor [cytoplasm]. Exit of des-isopropyl-dihydro-fluvastatin-tetranor into hepatic vein for excretion in urine (reversible), no gene assigned.
- Glycine [endoplasmic_reticulum] -> Glycine [cytoplasm]. GLYitr, no gene assigned.
- Glycine [cytoplasm] -> Glycine [endoplasmic_reticulum]. GLYitr (reversible), no gene assigned.
- ATP [cytoplasm] + Gliclazide [cytoplasm] + H2O [cytoplasm] -> ADP [cytoplasm] + Gliclazide [extracellular] + H+ [cytoplasm] + Orthophosphate [cytoplasm]. Excretion of gliclazide into bile, no gene assigned.
- Gliclazide [extracellular] -> Gliclazide [cytoplasm]. Uptake of gliclazide into enterocytes, no gene assigned.
- Gliclazide [cytoplasm] -> Gliclazide [endoplasmic_reticulum]. GLZitr, no gene assigned.
- Gliclazide [endoplasmic_reticulum] -> Gliclazide [cytoplasm]. GLZitr (reversible), no gene assigned.
- Gliclazide [cytoplasm] -> Gliclazide [extracellular]. Uptake of gliclazide into enterocytes (reversible), no gene assigned.
- Gliclazide [endoplasmic_reticulum] + H+ [endoplasmic_reticulum] + NADPH [endoplasmic_reticulum] + Oxygen [endoplasmic_reticulum] + 288.067 prot_D6RJ25 [cytoplasm] -> H2O [endoplasmic_reticulum] + Methyl-hydroxy-gliclazide [endoplasmic_reticulum] + NADP+ [endoplasmic_reticulum]. Oxidation of gliclazide to methyl-hydroxy-gliclazide in hepatocytes, encoded by Cyp2c66.
- Methyl-hydroxy-gliclazide [endoplasmic_reticulum] -> Methyl-hydroxy-gliclazide [cytoplasm]. MHGLZitr, no gene assigned.
- ATP [cytoplasm] + H2O [cytoplasm] + Methyl-hydroxy-gliclazide [cytoplasm] -> ADP [cytoplasm] + H+ [cytoplasm] + Methyl-hydroxy-gliclazide [extracellular] + Orthophosphate [cytoplasm]. Excretion of Methyl-hydroxy-gliclazide into bile, no gene assigned.
- Methyl-hydroxy-gliclazide [extracellular] -> Methyl-hydroxy-gliclazide [cytoplasm]. Excretion of Methyl-hydroxy-gliclazide into hepatic vein (reversible), no gene assigned.
- Methyl-hydroxy-gliclazide [cytoplasm] -> Methyl-hydroxy-gliclazide [endoplasmic_reticulum]. MHGLZitr (reversible), no gene assigned.
- Methyl-hydroxy-gliclazide [cytoplasm] -> Methyl-hydroxy-gliclazide [extracellular]. Excretion of Methyl-hydroxy-gliclazide into hepatic vein, no gene assigned.
- Gliclazide [endoplasmic_reticulum] + H+ [endoplasmic_reticulum] + NADPH [endoplasmic_reticulum] + Oxygen [endoplasmic_reticulum] + 0.127567 prot_Q148B1 [cytoplasm] -> H2O [endoplasmic_reticulum] + Methyl-hydroxy-gliclazide [endoplasmic_reticulum] + NADP+ [endoplasmic_reticulum]. Oxidation of gliclazide to methyl-hydroxy-gliclazide in hepatocytes, encoded by Cyp2c65.
- Gliclazide [endoplasmic_reticulum] + H+ [endoplasmic_reticulum] + NADPH [endoplasmic_reticulum] + Oxygen [endoplasmic_reticulum] + 0.127306 prot_Q9D816 [cytoplasm] -> H2O [endoplasmic_reticulum] + Methyl-hydroxy-gliclazide [endoplasmic_reticulum] + NADP+ [endoplasmic_reticulum]. Oxidation of gliclazide to methyl-hydroxy-gliclazide in hepatocytes, encoded by Cyp2c55.
- Gliclazide [endoplasmic_reticulum] + H+ [endoplasmic_reticulum] + NADPH [endoplasmic_reticulum] + Oxygen [endoplasmic_reticulum] + 0.126443 prot_Q64458 [cytoplasm] -> H2O [endoplasmic_reticulum] + Methyl-hydroxy-gliclazide [endoplasmic_reticulum] + NADP+ [endoplasmic_reticulum]. Oxidation of gliclazide to methyl-hydroxy-gliclazide in hepatocytes, encoded by Cyp2c29.
- 0.912804 prot_standard [cytoplasm] + thiomethyl-conjugate-acetaminophen [endoplasmic_reticulum] + Uridine-5'-Diphosphate-Glucuronate [endoplasmic_reticulum] -> glucuronide-thiomethyl-acetaminophen conjugate [endoplasmic_reticulum] + H+ [endoplasmic_reticulum] + Uridine Diphosphate [endoplasmic_reticulum]. Glucuronidation of thiomethyl-acetaminophen conjugate in hepatocytes, no gene assigned.
- glucuronide-thiomethyl-acetaminophen conjugate [endoplasmic_reticulum] -> glucuronide-thiomethyl-acetaminophen conjugate [cytoplasm]. GTACMPitr (reversible), no gene assigned.
- glucuronide-thiomethyl-acetaminophen conjugate [cytoplasm] -> glucuronide-thiomethyl-acetaminophen conjugate [endoplasmic_reticulum]. GTACMPitr, no gene assigned.
- ATP [cytoplasm] + glucuronide-thiomethyl-acetaminophen conjugate [cytoplasm] + H2O [cytoplasm] -> ADP [cytoplasm] + glucuronide-thiomethyl-acetaminophen conjugate [extracellular] + H+ [cytoplasm] + Orthophosphate [cytoplasm]. Efflux of glucuronide-thiomethyl-acetaminophen conjugate into hepatic vein, no gene assigned.
- ibuprofen acyl glucuronide [endoplasmic_reticulum] -> ibuprofen acyl glucuronide [cytoplasm]. IBUPGLUCitr, no gene assigned.
- ibuprofen acyl glucuronide [cytoplasm] -> ibuprofen acyl glucuronide [endoplasmic_reticulum]. IBUPGLUCitr (reversible), no gene assigned.
- ibuprofen acyl glucuronide [cytoplasm] -> ibuprofen acyl glucuronide [extracellular]. Uptake of ibuprofen acyl glucuronide into hepatocytes (reversible), no gene assigned.
- ibuprofen acyl glucuronide [extracellular] -> ibuprofen acyl glucuronide [cytoplasm]. Uptake of ibuprofen acyl glucuronide into hepatocytes, no gene assigned.
- ATP [cytoplasm] + H2O [cytoplasm] + ibuprofen acyl glucuronide [cytoplasm] -> ADP [cytoplasm] + H+ [cytoplasm] + ibuprofen acyl glucuronide [extracellular] + Orthophosphate [cytoplasm]. Release of iboprofen acyl glucuronides into the portal blood, no gene assigned.
- ibuprofen-S [endoplasmic_reticulum] + 0.0116948 prot_P70691 [cytoplasm] + Uridine-5'-Diphosphate-Glucuronate [endoplasmic_reticulum] -> ibuprofen acyl glucuronide [endoplasmic_reticulum] + Uridine Diphosphate [endoplasmic_reticulum]. Glucuronidation of ibuprofen in hepatocytes, encoded by Ugt1a2.
- ibuprofen-S [endoplasmic_reticulum] + 0.0117232 prot_Q6XL46 [cytoplasm] + Uridine-5'-Diphosphate-Glucuronate [endoplasmic_reticulum] -> ibuprofen acyl glucuronide [endoplasmic_reticulum] + Uridine Diphosphate [endoplasmic_reticulum]. Glucuronidation of ibuprofen in hepatocytes, encoded by Ugt1a9.
- ibuprofen-S [endoplasmic_reticulum] + 0.00440014 prot_D3Z7G0 [cytoplasm] + Uridine-5'-Diphosphate-Glucuronate [endoplasmic_reticulum] -> ibuprofen acyl glucuronide [endoplasmic_reticulum] + Uridine Diphosphate [endoplasmic_reticulum]. Glucuronidation of ibuprofen in hepatocytes, encoded by Ugt1a10.
- ibuprofen-S [endoplasmic_reticulum] + 0.0117464 prot_Q3UEI8 [cytoplasm] + Uridine-5'-Diphosphate-Glucuronate [endoplasmic_reticulum] -> ibuprofen acyl glucuronide [endoplasmic_reticulum] + Uridine Diphosphate [endoplasmic_reticulum]. Glucuronidation of ibuprofen in hepatocytes, encoded by Ugt2b35.
- ibuprofen-S [endoplasmic_reticulum] + 0.0113713 prot_B7ZP03 [cytoplasm] + Uridine-5'-Diphosphate-Glucuronate [endoplasmic_reticulum] -> ibuprofen acyl glucuronide [endoplasmic_reticulum] + Uridine Diphosphate [endoplasmic_reticulum]. Glucuronidation of ibuprofen in hepatocytes, encoded by Ugt2b36.
- ATP + CoA + ibuprofen-R + 0.00151309 prot_A0A1B0GRS8 -> AMP + ibuprofen-CoA-R form + Diphosphate in the cytoplasm. Thioesterification of ibuprofen R in hepatocytes, encoded by Acsl1.
- ibuprofen-CoA-R form + 0.190221 prot_O09174 -> ibuprofen-CoA-S form in the cytoplasm. Chiral conversion of R to S form of iburpofen in hepatocytes, encoded by Amacr.
- ibuprofen-CoA-S form + 0.190221 prot_O09174 -> ibuprofen-CoA-R form in the cytoplasm. Chiral conversion of R to S form of iburpofen in hepatocytes (reversible), encoded by Amacr.
- H2O + ibuprofen-CoA-S form + 0.154952 prot_Q6P2K2 -> CoA + H+ + ibuprofen-S in the cytoplasm. Hydrolysis of ibuprofen-CoA in hepatocytes, encoded by Acot2.
- ibuprofen-S [cytoplasm] -> ibuprofen-S [endoplasmic_reticulum]. IBUP Sitr, no gene assigned.
- H+ [endoplasmic_reticulum] + ibuprofen-S [endoplasmic_reticulum] + NADPH [endoplasmic_reticulum] + Oxygen [endoplasmic_reticulum] + 288.067 prot_D6RJ25 [cytoplasm] -> 1-hydroxy S-ibuprofen [endoplasmic_reticulum] + H2O [endoplasmic_reticulum] + NADP+ [endoplasmic_reticulum]. Oxidation of S-ibuprofen to 1-hydroxy ibuprofen, encoded by Cyp2c66.
- H+ [endoplasmic_reticulum] + ibuprofen-S [endoplasmic_reticulum] + NADPH [endoplasmic_reticulum] + Oxygen [endoplasmic_reticulum] + 0.127567 prot_Q148B1 [cytoplasm] -> 1-hydroxy S-ibuprofen [endoplasmic_reticulum] + H2O [endoplasmic_reticulum] + NADP+ [endoplasmic_reticulum]. Oxidation of S-ibuprofen to 1-hydroxy ibuprofen, encoded by Cyp2c65.
- H+ [endoplasmic_reticulum] + ibuprofen-S [endoplasmic_reticulum] + NADPH [endoplasmic_reticulum] + Oxygen [endoplasmic_reticulum] + 288.067 prot_D6RJ25 [cytoplasm] -> 2-hydroxy-S-ibuprofen [endoplasmic_reticulum] + H2O [endoplasmic_reticulum] + NADP+ [endoplasmic_reticulum]. Oxidation of S-ibuprofen to 2-hydroxy-ibuprofen in heaptocytes, encoded by Cyp2c66.
- H+ [endoplasmic_reticulum] + ibuprofen-S [endoplasmic_reticulum] + NADPH [endoplasmic_reticulum] + Oxygen [endoplasmic_reticulum] + 0.304686 prot_Q3UEN8 [cytoplasm] -> 2-hydroxy-S-ibuprofen [endoplasmic_reticulum] + H2O [endoplasmic_reticulum] + NADP+ [endoplasmic_reticulum]. Oxidation of S-ibuprofen to 2-hydroxy-ibuprofen in heaptocytes, encoded by Cyp3a11.
- H+ [endoplasmic_reticulum] + ibuprofen-S [endoplasmic_reticulum] + NADPH [endoplasmic_reticulum] + Oxygen [endoplasmic_reticulum] + 0.228801 prot_A0A0G2JE14 [cytoplasm] -> 2-hydroxy-S-ibuprofen [endoplasmic_reticulum] + H2O [endoplasmic_reticulum] + NADP+ [endoplasmic_reticulum]. Oxidation of S-ibuprofen to 2-hydroxy-ibuprofen in heaptocytes, encoded by Cyp3a59.
- H+ [endoplasmic_reticulum] + ibuprofen-S [endoplasmic_reticulum] + NADPH [endoplasmic_reticulum] + Oxygen [endoplasmic_reticulum] + 1.23229 prot_D3YYZ0 [cytoplasm] -> 2-hydroxy-S-ibuprofen [endoplasmic_reticulum] + H2O [endoplasmic_reticulum] + NADP+ [endoplasmic_reticulum]. Oxidation of S-ibuprofen to 2-hydroxy-ibuprofen in heaptocytes, encoded by Cyp3a57.
- H+ [endoplasmic_reticulum] + ibuprofen-S [endoplasmic_reticulum] + NADPH [endoplasmic_reticulum] + Oxygen [endoplasmic_reticulum] + 0.224103 prot_Q9JMA7 [cytoplasm] -> 2-hydroxy-S-ibuprofen [endoplasmic_reticulum] + H2O [endoplasmic_reticulum] + NADP+ [endoplasmic_reticulum]. Oxidation of S-ibuprofen to 2-hydroxy-ibuprofen in heaptocytes, encoded by Cyp3a41b.
- H+ [endoplasmic_reticulum] + ibuprofen-S [endoplasmic_reticulum] + NADPH [endoplasmic_reticulum] + Oxygen [endoplasmic_reticulum] + 0.127567 prot_Q148B1 [cytoplasm] -> 2-hydroxy-S-ibuprofen [endoplasmic_reticulum] + H2O [endoplasmic_reticulum] + NADP+ [endoplasmic_reticulum]. Oxidation of S-ibuprofen to 2-hydroxy-ibuprofen in heaptocytes, encoded by Cyp2c65.
- H+ [endoplasmic_reticulum] + ibuprofen-S [endoplasmic_reticulum] + NADPH [endoplasmic_reticulum] + Oxygen [endoplasmic_reticulum] + 0.127608 prot_P56655 [cytoplasm] -> 2-hydroxy-S-ibuprofen [endoplasmic_reticulum] + H2O [endoplasmic_reticulum] + NADP+ [endoplasmic_reticulum]. Oxidation of S-ibuprofen to 2-hydroxy-ibuprofen in heaptocytes, encoded by Cyp2c38.
- H+ [endoplasmic_reticulum] + ibuprofen-S [endoplasmic_reticulum] + NADPH [endoplasmic_reticulum] + Oxygen [endoplasmic_reticulum] + 0.126443 prot_Q64458 [cytoplasm] -> 2-hydroxy-S-ibuprofen [endoplasmic_reticulum] + H2O [endoplasmic_reticulum] + NADP+ [endoplasmic_reticulum]. Oxidation of S-ibuprofen to 2-hydroxy-ibuprofen in heaptocytes, encoded by Cyp2c29.
- H+ [endoplasmic_reticulum] + ibuprofen-S [endoplasmic_reticulum] + NADPH [endoplasmic_reticulum] + Oxygen [endoplasmic_reticulum] + 0.126695 prot_P56656 [cytoplasm] -> 2-hydroxy-S-ibuprofen [endoplasmic_reticulum] + H2O [endoplasmic_reticulum] + NADP+ [endoplasmic_reticulum]. Oxidation of S-ibuprofen to 2-hydroxy-ibuprofen in heaptocytes, encoded by Cyp2c39.
- H+ [endoplasmic_reticulum] + ibuprofen-S [endoplasmic_reticulum] + NADPH [endoplasmic_reticulum] + Oxygen [endoplasmic_reticulum] + 0.13059 prot_D3Z707 [cytoplasm] -> 2-hydroxy-S-ibuprofen [endoplasmic_reticulum] + H2O [endoplasmic_reticulum] + NADP+ [endoplasmic_reticulum]. Oxidation of S-ibuprofen to 2-hydroxy-ibuprofen in heaptocytes, encoded by Cyp3a25.
- H+ [endoplasmic_reticulum] + ibuprofen-S [endoplasmic_reticulum] + NADPH [endoplasmic_reticulum] + Oxygen [endoplasmic_reticulum] + 0.526455 prot_Q3UW87 [cytoplasm] -> 2-hydroxy-S-ibuprofen [endoplasmic_reticulum] + H2O [endoplasmic_reticulum] + NADP+ [endoplasmic_reticulum]. Oxidation of S-ibuprofen to 2-hydroxy-ibuprofen in heaptocytes, encoded by Cyp3a13.
- H+ [endoplasmic_reticulum] + ibuprofen-S [endoplasmic_reticulum] + NADPH [endoplasmic_reticulum] + Oxygen [endoplasmic_reticulum] + 0.357375 prot_Q2KHL4 [cytoplasm] -> 2-hydroxy-S-ibuprofen [endoplasmic_reticulum] + H2O [endoplasmic_reticulum] + NADP+ [endoplasmic_reticulum]. Oxidation of S-ibuprofen to 2-hydroxy-ibuprofen in heaptocytes, encoded by Cyp3a16.
- H+ [endoplasmic_reticulum] + ibuprofen-S [endoplasmic_reticulum] + NADPH [endoplasmic_reticulum] + Oxygen [endoplasmic_reticulum] + 3.34191 prot_Q9EQW4 [cytoplasm] -> 2-hydroxy-S-ibuprofen [endoplasmic_reticulum] + H2O [endoplasmic_reticulum] + NADP+ [endoplasmic_reticulum]. Oxidation of S-ibuprofen to 2-hydroxy-ibuprofen in heaptocytes, encoded by Cyp3a44.
- H+ [endoplasmic_reticulum] + ibuprofen-S [endoplasmic_reticulum] + NADPH [endoplasmic_reticulum] + Oxygen [endoplasmic_reticulum] + 288.067 prot_D6RJ25 [cytoplasm] -> 3-hydroxy S-ibuprofen [endoplasmic_reticulum] + H2O [endoplasmic_reticulum] + NADP+ [endoplasmic_reticulum]. Oxidation of S-ibuprofen to 3-hydroxy-ibuprofen in heaptocytes, encoded by Cyp2c66.
- H+ [endoplasmic_reticulum] + ibuprofen-S [endoplasmic_reticulum] + NADPH [endoplasmic_reticulum] + Oxygen [endoplasmic_reticulum] + 0.304686 prot_Q3UEN8 [cytoplasm] -> 3-hydroxy S-ibuprofen [endoplasmic_reticulum] + H2O [endoplasmic_reticulum] + NADP+ [endoplasmic_reticulum]. Oxidation of S-ibuprofen to 3-hydroxy-ibuprofen in heaptocytes, encoded by Cyp3a11.
- H+ [endoplasmic_reticulum] + ibuprofen-S [endoplasmic_reticulum] + NADPH [endoplasmic_reticulum] + Oxygen [endoplasmic_reticulum] + 0.228801 prot_A0A0G2JE14 [cytoplasm] -> 3-hydroxy S-ibuprofen [endoplasmic_reticulum] + H2O [endoplasmic_reticulum] + NADP+ [endoplasmic_reticulum]. Oxidation of S-ibuprofen to 3-hydroxy-ibuprofen in heaptocytes, encoded by Cyp3a59.
- H+ [endoplasmic_reticulum] + ibuprofen-S [endoplasmic_reticulum] + NADPH [endoplasmic_reticulum] + Oxygen [endoplasmic_reticulum] + 1.23229 prot_D3YYZ0 [cytoplasm] -> 3-hydroxy S-ibuprofen [endoplasmic_reticulum] + H2O [endoplasmic_reticulum] + NADP+ [endoplasmic_reticulum]. Oxidation of S-ibuprofen to 3-hydroxy-ibuprofen in heaptocytes, encoded by Cyp3a57.
- H+ [endoplasmic_reticulum] + ibuprofen-S [endoplasmic_reticulum] + NADPH [endoplasmic_reticulum] + Oxygen [endoplasmic_reticulum] + 0.224103 prot_Q9JMA7 [cytoplasm] -> 3-hydroxy S-ibuprofen [endoplasmic_reticulum] + H2O [endoplasmic_reticulum] + NADP+ [endoplasmic_reticulum]. Oxidation of S-ibuprofen to 3-hydroxy-ibuprofen in heaptocytes, encoded by Cyp3a41b.
- H+ [endoplasmic_reticulum] + ibuprofen-S [endoplasmic_reticulum] + NADPH [endoplasmic_reticulum] + Oxygen [endoplasmic_reticulum] + 0.127567 prot_Q148B1 [cytoplasm] -> 3-hydroxy S-ibuprofen [endoplasmic_reticulum] + H2O [endoplasmic_reticulum] + NADP+ [endoplasmic_reticulum]. Oxidation of S-ibuprofen to 3-hydroxy-ibuprofen in heaptocytes, encoded by Cyp2c65.
- H+ [endoplasmic_reticulum] + ibuprofen-S [endoplasmic_reticulum] + NADPH [endoplasmic_reticulum] + Oxygen [endoplasmic_reticulum] + 0.127608 prot_P56655 [cytoplasm] -> 3-hydroxy S-ibuprofen [endoplasmic_reticulum] + H2O [endoplasmic_reticulum] + NADP+ [endoplasmic_reticulum]. Oxidation of S-ibuprofen to 3-hydroxy-ibuprofen in heaptocytes, encoded by Cyp2c38.
- H+ [endoplasmic_reticulum] + ibuprofen-S [endoplasmic_reticulum] + NADPH [endoplasmic_reticulum] + Oxygen [endoplasmic_reticulum] + 0.126443 prot_Q64458 [cytoplasm] -> 3-hydroxy S-ibuprofen [endoplasmic_reticulum] + H2O [endoplasmic_reticulum] + NADP+ [endoplasmic_reticulum]. Oxidation of S-ibuprofen to 3-hydroxy-ibuprofen in heaptocytes, encoded by Cyp2c29.
- H+ [endoplasmic_reticulum] + ibuprofen-S [endoplasmic_reticulum] + NADPH [endoplasmic_reticulum] + Oxygen [endoplasmic_reticulum] + 0.126695 prot_P56656 [cytoplasm] -> 3-hydroxy S-ibuprofen [endoplasmic_reticulum] + H2O [endoplasmic_reticulum] + NADP+ [endoplasmic_reticulum]. Oxidation of S-ibuprofen to 3-hydroxy-ibuprofen in heaptocytes, encoded by Cyp2c39.
- H+ [endoplasmic_reticulum] + ibuprofen-S [endoplasmic_reticulum] + NADPH [endoplasmic_reticulum] + Oxygen [endoplasmic_reticulum] + 0.13059 prot_D3Z707 [cytoplasm] -> 3-hydroxy S-ibuprofen [endoplasmic_reticulum] + H2O [endoplasmic_reticulum] + NADP+ [endoplasmic_reticulum]. Oxidation of S-ibuprofen to 3-hydroxy-ibuprofen in heaptocytes, encoded by Cyp3a25.
- H+ [endoplasmic_reticulum] + ibuprofen-S [endoplasmic_reticulum] + NADPH [endoplasmic_reticulum] + Oxygen [endoplasmic_reticulum] + 0.526455 prot_Q3UW87 [cytoplasm] -> 3-hydroxy S-ibuprofen [endoplasmic_reticulum] + H2O [endoplasmic_reticulum] + NADP+ [endoplasmic_reticulum]. Oxidation of S-ibuprofen to 3-hydroxy-ibuprofen in heaptocytes, encoded by Cyp3a13.
- H+ [endoplasmic_reticulum] + ibuprofen-S [endoplasmic_reticulum] + NADPH [endoplasmic_reticulum] + Oxygen [endoplasmic_reticulum] + 0.357375 prot_Q2KHL4 [cytoplasm] -> 3-hydroxy S-ibuprofen [endoplasmic_reticulum] + H2O [endoplasmic_reticulum] + NADP+ [endoplasmic_reticulum]. Oxidation of S-ibuprofen to 3-hydroxy-ibuprofen in heaptocytes, encoded by Cyp3a16.
- H+ [endoplasmic_reticulum] + ibuprofen-S [endoplasmic_reticulum] + NADPH [endoplasmic_reticulum] + Oxygen [endoplasmic_reticulum] + 3.34191 prot_Q9EQW4 [cytoplasm] -> 3-hydroxy S-ibuprofen [endoplasmic_reticulum] + H2O [endoplasmic_reticulum] + NADP+ [endoplasmic_reticulum]. Oxidation of S-ibuprofen to 3-hydroxy-ibuprofen in heaptocytes, encoded by Cyp3a44.
- ibuprofen-S [endoplasmic_reticulum] -> ibuprofen-S [cytoplasm]. IBUP Sitr (reversible), no gene assigned.
- ATP [cytoplasm] + H2O [cytoplasm] + ibuprofen-S [cytoplasm] -> ADP [cytoplasm] + H+ [cytoplasm] + ibuprofen-S [extracellular] + Orthophosphate [cytoplasm]. Biliary excretion of ibuprofen from hepatocytes, no gene assigned.
- ibuprofen-S [extracellular] + Urate [cytoplasm] -> ibuprofen-S [cytoplasm] + Urate [extracellular]. Uptake of ibuprofen-S into hepatocytes, no gene assigned.
- ibuprofen-S [cytoplasm] + Urate [extracellular] -> ibuprofen-S [extracellular] + Urate [cytoplasm]. Uptake of ibuprofen-S into hepatocytes (reversible), no gene assigned.
- ibuprofen-S [extracellular] -> ibuprofen-S [cytoplasm]. Passive diffusion of ibuprofen S, no gene assigned.
- ibuprofen-S [cytoplasm] -> ibuprofen-S [extracellular]. Passive diffusion of ibuprofen S (reversible), no gene assigned.
- ibuprofen-R [extracellular] + Urate [cytoplasm] -> ibuprofen-R [cytoplasm] + Urate [extracellular]. Uptake of ibuprofen-R into hepatocytes, no gene assigned.
- ibuprofen-R [cytoplasm] -> ibuprofen-R [endoplasmic_reticulum]. IBUP Ritr, no gene assigned.
- H+ [endoplasmic_reticulum] + ibuprofen-R [endoplasmic_reticulum] + NADPH [endoplasmic_reticulum] + Oxygen [endoplasmic_reticulum] + 288.067 prot_D6RJ25 [cytoplasm] -> 2-hydroxy-R-ibuprofen [endoplasmic_reticulum] + H2O [endoplasmic_reticulum] + NADP+ [endoplasmic_reticulum]. Oxidation of R-ibuprofen to 2-hydroxy-ibuprofen in heaptocytes, encoded by Cyp2c66.
- H+ [endoplasmic_reticulum] + ibuprofen-R [endoplasmic_reticulum] + NADPH [endoplasmic_reticulum] + Oxygen [endoplasmic_reticulum] + 0.304686 prot_Q3UEN8 [cytoplasm] -> 2-hydroxy-R-ibuprofen [endoplasmic_reticulum] + H2O [endoplasmic_reticulum] + NADP+ [endoplasmic_reticulum]. Oxidation of R-ibuprofen to 2-hydroxy-ibuprofen in heaptocytes, encoded by Cyp3a11.
- H+ [endoplasmic_reticulum] + ibuprofen-R [endoplasmic_reticulum] + NADPH [endoplasmic_reticulum] + Oxygen [endoplasmic_reticulum] + 0.228801 prot_A0A0G2JE14 [cytoplasm] -> 2-hydroxy-R-ibuprofen [endoplasmic_reticulum] + H2O [endoplasmic_reticulum] + NADP+ [endoplasmic_reticulum]. Oxidation of R-ibuprofen to 2-hydroxy-ibuprofen in heaptocytes, encoded by Cyp3a59.
- H+ [endoplasmic_reticulum] + ibuprofen-R [endoplasmic_reticulum] + NADPH [endoplasmic_reticulum] + Oxygen [endoplasmic_reticulum] + 1.23229 prot_D3YYZ0 [cytoplasm] -> 2-hydroxy-R-ibuprofen [endoplasmic_reticulum] + H2O [endoplasmic_reticulum] + NADP+ [endoplasmic_reticulum]. Oxidation of R-ibuprofen to 2-hydroxy-ibuprofen in heaptocytes, encoded by Cyp3a57.
- H+ [endoplasmic_reticulum] + ibuprofen-R [endoplasmic_reticulum] + NADPH [endoplasmic_reticulum] + Oxygen [endoplasmic_reticulum] + 0.224103 prot_Q9JMA7 [cytoplasm] -> 2-hydroxy-R-ibuprofen [endoplasmic_reticulum] + H2O [endoplasmic_reticulum] + NADP+ [endoplasmic_reticulum]. Oxidation of R-ibuprofen to 2-hydroxy-ibuprofen in heaptocytes, encoded by Cyp3a41b.
- H+ [endoplasmic_reticulum] + ibuprofen-R [endoplasmic_reticulum] + NADPH [endoplasmic_reticulum] + Oxygen [endoplasmic_reticulum] + 0.127567 prot_Q148B1 [cytoplasm] -> 2-hydroxy-R-ibuprofen [endoplasmic_reticulum] + H2O [endoplasmic_reticulum] + NADP+ [endoplasmic_reticulum]. Oxidation of R-ibuprofen to 2-hydroxy-ibuprofen in heaptocytes, encoded by Cyp2c65.
- H+ [endoplasmic_reticulum] + ibuprofen-R [endoplasmic_reticulum] + NADPH [endoplasmic_reticulum] + Oxygen [endoplasmic_reticulum] + 0.127608 prot_P56655 [cytoplasm] -> 2-hydroxy-R-ibuprofen [endoplasmic_reticulum] + H2O [endoplasmic_reticulum] + NADP+ [endoplasmic_reticulum]. Oxidation of R-ibuprofen to 2-hydroxy-ibuprofen in heaptocytes, encoded by Cyp2c38.
- H+ [endoplasmic_reticulum] + ibuprofen-R [endoplasmic_reticulum] + NADPH [endoplasmic_reticulum] + Oxygen [endoplasmic_reticulum] + 0.126443 prot_Q64458 [cytoplasm] -> 2-hydroxy-R-ibuprofen [endoplasmic_reticulum] + H2O [endoplasmic_reticulum] + NADP+ [endoplasmic_reticulum]. Oxidation of R-ibuprofen to 2-hydroxy-ibuprofen in heaptocytes, encoded by Cyp2c29.
- H+ [endoplasmic_reticulum] + ibuprofen-R [endoplasmic_reticulum] + NADPH [endoplasmic_reticulum] + Oxygen [endoplasmic_reticulum] + 0.126695 prot_P56656 [cytoplasm] -> 2-hydroxy-R-ibuprofen [endoplasmic_reticulum] + H2O [endoplasmic_reticulum] + NADP+ [endoplasmic_reticulum]. Oxidation of R-ibuprofen to 2-hydroxy-ibuprofen in heaptocytes, encoded by Cyp2c39.
- H+ [endoplasmic_reticulum] + ibuprofen-R [endoplasmic_reticulum] + NADPH [endoplasmic_reticulum] + Oxygen [endoplasmic_reticulum] + 0.13059 prot_D3Z707 [cytoplasm] -> 2-hydroxy-R-ibuprofen [endoplasmic_reticulum] + H2O [endoplasmic_reticulum] + NADP+ [endoplasmic_reticulum]. Oxidation of R-ibuprofen to 2-hydroxy-ibuprofen in heaptocytes, encoded by Cyp3a25.
- H+ [endoplasmic_reticulum] + ibuprofen-R [endoplasmic_reticulum] + NADPH [endoplasmic_reticulum] + Oxygen [endoplasmic_reticulum] + 0.526455 prot_Q3UW87 [cytoplasm] -> 2-hydroxy-R-ibuprofen [endoplasmic_reticulum] + H2O [endoplasmic_reticulum] + NADP+ [endoplasmic_reticulum]. Oxidation of R-ibuprofen to 2-hydroxy-ibuprofen in heaptocytes, encoded by Cyp3a13.
- H+ [endoplasmic_reticulum] + ibuprofen-R [endoplasmic_reticulum] + NADPH [endoplasmic_reticulum] + Oxygen [endoplasmic_reticulum] + 0.357375 prot_Q2KHL4 [cytoplasm] -> 2-hydroxy-R-ibuprofen [endoplasmic_reticulum] + H2O [endoplasmic_reticulum] + NADP+ [endoplasmic_reticulum]. Oxidation of R-ibuprofen to 2-hydroxy-ibuprofen in heaptocytes, encoded by Cyp3a16.
- H+ [endoplasmic_reticulum] + ibuprofen-R [endoplasmic_reticulum] + NADPH [endoplasmic_reticulum] + Oxygen [endoplasmic_reticulum] + 3.34191 prot_Q9EQW4 [cytoplasm] -> 2-hydroxy-R-ibuprofen [endoplasmic_reticulum] + H2O [endoplasmic_reticulum] + NADP+ [endoplasmic_reticulum]. Oxidation of R-ibuprofen to 2-hydroxy-ibuprofen in heaptocytes, encoded by Cyp3a44.
- H+ [endoplasmic_reticulum] + ibuprofen-R [endoplasmic_reticulum] + NADPH [endoplasmic_reticulum] + Oxygen [endoplasmic_reticulum] + 288.067 prot_D6RJ25 [cytoplasm] -> 3-hydroxy R-ibuprofen [endoplasmic_reticulum] + H2O [endoplasmic_reticulum] + NADP+ [endoplasmic_reticulum]. Oxidation of R-ibuprofen to 3-hydroxy-ibuprofen in heaptocytes, encoded by Cyp2c66.
- H+ [endoplasmic_reticulum] + ibuprofen-R [endoplasmic_reticulum] + NADPH [endoplasmic_reticulum] + Oxygen [endoplasmic_reticulum] + 0.304686 prot_Q3UEN8 [cytoplasm] -> 3-hydroxy R-ibuprofen [endoplasmic_reticulum] + H2O [endoplasmic_reticulum] + NADP+ [endoplasmic_reticulum]. Oxidation of R-ibuprofen to 3-hydroxy-ibuprofen in heaptocytes, encoded by Cyp3a11.
- H+ [endoplasmic_reticulum] + ibuprofen-R [endoplasmic_reticulum] + NADPH [endoplasmic_reticulum] + Oxygen [endoplasmic_reticulum] + 0.228801 prot_A0A0G2JE14 [cytoplasm] -> 3-hydroxy R-ibuprofen [endoplasmic_reticulum] + H2O [endoplasmic_reticulum] + NADP+ [endoplasmic_reticulum]. Oxidation of R-ibuprofen to 3-hydroxy-ibuprofen in heaptocytes, encoded by Cyp3a59.
- H+ [endoplasmic_reticulum] + ibuprofen-R [endoplasmic_reticulum] + NADPH [endoplasmic_reticulum] + Oxygen [endoplasmic_reticulum] + 1.23229 prot_D3YYZ0 [cytoplasm] -> 3-hydroxy R-ibuprofen [endoplasmic_reticulum] + H2O [endoplasmic_reticulum] + NADP+ [endoplasmic_reticulum]. Oxidation of R-ibuprofen to 3-hydroxy-ibuprofen in heaptocytes, encoded by Cyp3a57.
- H+ [endoplasmic_reticulum] + ibuprofen-R [endoplasmic_reticulum] + NADPH [endoplasmic_reticulum] + Oxygen [endoplasmic_reticulum] + 0.224103 prot_Q9JMA7 [cytoplasm] -> 3-hydroxy R-ibuprofen [endoplasmic_reticulum] + H2O [endoplasmic_reticulum] + NADP+ [endoplasmic_reticulum]. Oxidation of R-ibuprofen to 3-hydroxy-ibuprofen in heaptocytes, encoded by Cyp3a41b.
- H+ [endoplasmic_reticulum] + ibuprofen-R [endoplasmic_reticulum] + NADPH [endoplasmic_reticulum] + Oxygen [endoplasmic_reticulum] + 0.127567 prot_Q148B1 [cytoplasm] -> 3-hydroxy R-ibuprofen [endoplasmic_reticulum] + H2O [endoplasmic_reticulum] + NADP+ [endoplasmic_reticulum]. Oxidation of R-ibuprofen to 3-hydroxy-ibuprofen in heaptocytes, encoded by Cyp2c65.
- H+ [endoplasmic_reticulum] + ibuprofen-R [endoplasmic_reticulum] + NADPH [endoplasmic_reticulum] + Oxygen [endoplasmic_reticulum] + 0.127608 prot_P56655 [cytoplasm] -> 3-hydroxy R-ibuprofen [endoplasmic_reticulum] + H2O [endoplasmic_reticulum] + NADP+ [endoplasmic_reticulum]. Oxidation of R-ibuprofen to 3-hydroxy-ibuprofen in heaptocytes, encoded by Cyp2c38.
- H+ [endoplasmic_reticulum] + ibuprofen-R [endoplasmic_reticulum] + NADPH [endoplasmic_reticulum] + Oxygen [endoplasmic_reticulum] + 0.126443 prot_Q64458 [cytoplasm] -> 3-hydroxy R-ibuprofen [endoplasmic_reticulum] + H2O [endoplasmic_reticulum] + NADP+ [endoplasmic_reticulum]. Oxidation of R-ibuprofen to 3-hydroxy-ibuprofen in heaptocytes, encoded by Cyp2c29.
- H+ [endoplasmic_reticulum] + ibuprofen-R [endoplasmic_reticulum] + NADPH [endoplasmic_reticulum] + Oxygen [endoplasmic_reticulum] + 0.126695 prot_P56656 [cytoplasm] -> 3-hydroxy R-ibuprofen [endoplasmic_reticulum] + H2O [endoplasmic_reticulum] + NADP+ [endoplasmic_reticulum]. Oxidation of R-ibuprofen to 3-hydroxy-ibuprofen in heaptocytes, encoded by Cyp2c39.
- H+ [endoplasmic_reticulum] + ibuprofen-R [endoplasmic_reticulum] + NADPH [endoplasmic_reticulum] + Oxygen [endoplasmic_reticulum] + 0.13059 prot_D3Z707 [cytoplasm] -> 3-hydroxy R-ibuprofen [endoplasmic_reticulum] + H2O [endoplasmic_reticulum] + NADP+ [endoplasmic_reticulum]. Oxidation of R-ibuprofen to 3-hydroxy-ibuprofen in heaptocytes, encoded by Cyp3a25.
- H+ [endoplasmic_reticulum] + ibuprofen-R [endoplasmic_reticulum] + NADPH [endoplasmic_reticulum] + Oxygen [endoplasmic_reticulum] + 0.526455 prot_Q3UW87 [cytoplasm] -> 3-hydroxy R-ibuprofen [endoplasmic_reticulum] + H2O [endoplasmic_reticulum] + NADP+ [endoplasmic_reticulum]. Oxidation of R-ibuprofen to 3-hydroxy-ibuprofen in heaptocytes, encoded by Cyp3a13.
- H+ [endoplasmic_reticulum] + ibuprofen-R [endoplasmic_reticulum] + NADPH [endoplasmic_reticulum] + Oxygen [endoplasmic_reticulum] + 0.357375 prot_Q2KHL4 [cytoplasm] -> 3-hydroxy R-ibuprofen [endoplasmic_reticulum] + H2O [endoplasmic_reticulum] + NADP+ [endoplasmic_reticulum]. Oxidation of R-ibuprofen to 3-hydroxy-ibuprofen in heaptocytes, encoded by Cyp3a16.
- H+ [endoplasmic_reticulum] + ibuprofen-R [endoplasmic_reticulum] + NADPH [endoplasmic_reticulum] + Oxygen [endoplasmic_reticulum] + 3.34191 prot_Q9EQW4 [cytoplasm] -> 3-hydroxy R-ibuprofen [endoplasmic_reticulum] + H2O [endoplasmic_reticulum] + NADP+ [endoplasmic_reticulum]. Oxidation of R-ibuprofen to 3-hydroxy-ibuprofen in heaptocytes, encoded by Cyp3a44.
- ibuprofen-R [endoplasmic_reticulum] -> ibuprofen-R [cytoplasm]. IBUP Ritr (reversible), no gene assigned.
- ibuprofen-R [cytoplasm] + Urate [extracellular] -> ibuprofen-R [extracellular] + Urate [cytoplasm]. Uptake of ibuprofen-R into hepatocytes (reversible), no gene assigned.
- ibuprofen-R [extracellular] -> ibuprofen-R [cytoplasm]. Passive diffusion of ibuprofen R, no gene assigned.
- ibuprofen-R [cytoplasm] -> ibuprofen-R [extracellular]. Passive diffusion of ibuprofen R (reversible), no gene assigned.
- H2O + ibuprofen-CoA-S form + 0.0567167 prot_A0A1Y7VK62 -> CoA + H+ + ibuprofen-S in the cytoplasm. Hydrolysis of ibuprofen-CoA in hepatocytes, encoded by Acot4.
- H2O + ibuprofen-CoA-S form + 0.0369985 prot_G3UXJ8 -> CoA + H+ + ibuprofen-S in the cytoplasm. Hydrolysis of ibuprofen-CoA in hepatocytes, encoded by Acot8.
- H2O + ibuprofen-CoA-S form + 0.0368425 prot_E0CXP8 -> CoA + H+ + ibuprofen-S in the cytoplasm. Hydrolysis of ibuprofen-CoA in hepatocytes, encoded by Acot11.
- ibuprofen-CoA-S form + 0.912804 prot_standard + Taurine -> CoA + H+ + taurine conjugate of S-ibuprofen in the cytoplasm. Taurine conjugation of S-ibuprofen, no gene assigned.

Subsystem: Drug metabolism